AGORA2 Salmonella enterica subsp enterica serovar Enteritidis str 648905 5 18: Nucleotide interconversion
Organism: Salmonella enterica subsp enterica serovar Enteritidis str 648905 5 18
85 reactions and 71 genes.

- 2,3-cyclic UMP(1-) + Water → 3-UMP(2-) + proton in the cytosol. 2,3-Cyclic UMP 3-nucleotidohydrolase (EC 3.1.4.16), encoded by WP_000589389.1 or SEEE5518_RS38140.
- 2,3-Cyclic CMP + Water → 3-cmp + proton in the cytosol. 2,3-Cyclic CMP 3-nucleotidohydrolase (EC 3.1.4.16), encoded by SEEE5518_RS38140 or WP_000589389.1.
- 2,3-Cyclic AMP + Water → 3-AMP(2-) + proton in the cytosol. 2,3-Cyclic AMP 3-nucleotidohydrolase (EC 3.1.4.16), encoded by WP_000589389.1 or SEEE5518_RS38140.
- 2,3-Cyclic GMP + Water → 3-GMP + proton in the cytosol. 2,3-Cyclic GMP 3-nucleotidohydrolase (EC 3.1.4.16), encoded by WP_000589389.1 or SEEE5518_RS38140.
- AMP + ATP ⇌ 2 ADP in the cytosol. Adenylate Kinase (EC 2.7.4.3), encoded by 984228.3.3726_17.peg.
- AMP + GTP ⇌ ADP + GDP in the cytosol. Adentylate Kinase (GTP) (EC 2.7.4.10, 2.7.4.4), encoded by 984228.3.3726_17.peg.
- ATP → 3,5-cyclic AMP(1-) + Diphosphate in the cytosol. Adenylate Cyclase (EC 4.6.1.1), encoded by (WP_000281718.1 or SEEE5518_RS34700 or SEEE5518_RS37505) or (WP_000281718.1 or SEEE5518_RS37505 or SEEE5518_RS34700).
- 3,5-cyclic AMP(1-) + Water → AMP + proton in the cytosol. 3, 5-Cyclic-Nucleotide Phosphodiesterase (EC 3.1.4.17, 3.1.4.53), encoded by SEEE5518_RS34790.
- ADPribose + Water → AMP + 2 proton + alpha-D-Ribose 5-phosphate in the cytosol. ADPribose Diphosphatase (EC 3.6.1.13), encoded by SEEE5518_RS34780.
- AMP + Water → Adenine + alpha-D-Ribose 5-phosphate in the cytosol. AMP nucleosidase (EC 3.2.2.4), encoded by WP_000428191.1 or SEEE5518_RS29020.
- Adenosine + hydrogenphosphate ⇌ Adenine + alpha-D-Ribose 1-phosphate in the cytosol. Purine-Nucleoside Phosphorylase (Adenosine) (EC 2.4.2.1), encoded by SEEE5518_RS42310 or SEEE5518_RS27020 or (WP_001119748.1 or WP_000224865.1).
- hydrogenphosphate + xanthosine ⇌ alpha-D-Ribose 1-phosphate + Xanthine in the cytosol. Purine-Nucleoside Phosphorylase (Xanthosine) (EC 2.4.2.-, 2.4.2.1), encoded by SEEE5518_RS42310 or SEEE5518_RS27020 or (WP_000224865.1 or WP_001119748.1).
- P(1),P(4)-bis(5-adenosyl) tetraphosphate(4-) + Water → 2 ADP + 2 proton in the cytosol. Ap4A hydrolase (EC 3.6.1.41), encoded by SEEE5518_RS26110.
- Water + adenosine 3,5-bismonophosphate(4-) → AMP + hydrogenphosphate in the cytosol. 3, 5-Bisphosphate Nucleotidase (EC 3.1.3.7, 3.1.3.97), encoded by SEEE5518_RS38135 or WP_001241922.1.
- 3,5-Cyclic nucleotide + Water ⇌ Nucleoside 5-phosphate in the cytosol. 3,5-Cyclic-nucleotide 5-nucleotidohydrolase, encoded by SEEE5518_RS34790.
- ATP + Cytidine → ADP + CMP + proton in the cytosol. ATPcytidine 5-Phosphotransferase (EC 2.7.1.213, 2.7.1.48), encoded by SEEE5518_RS28450 or WP_000132082.1 or (WP_000806786.1 or SEEE5518_RS35825).
- Cytidine + GTP → CMP + GDP + proton in the cytosol. cytidine kinase (GTP) (EC 2.7.1.213, 2.7.1.48), encoded by SEEE5518_RS28450 or WP_000132082.1 or (WP_000806786.1 or SEEE5518_RS35825).
- ATP + CMP ⇌ ADP + CDP in the cytosol. Cytidylate Kinase (CMP) (EC 2.7.4.14, 2.7.4.25), encoded by SEEE5518_RS29810 or WP_000125007.1.
- AMP + CTP ⇌ ADP + CDP in the cytosol. adenylate kinase (CTP), encoded by 984228.3.3726_17.peg.
- ATP + CDP ⇌ ADP + CTP in the cytosol. Nucleoside-Diphosphate Kinase (ATP:CDP) (EC 2.7.4.6), encoded by SEEE5518_RS43020 or WP_000963846.1.
- CTP + Water + proton → Ammonium + UTP in the cytosol. dCTP deaminase (EC 3.5.4.13), encoded by WP_001234783.1 or SEEE5518_RS28455.
- ATP + Ammonium + UTP → ADP + CTP + 2 proton + hydrogenphosphate in the cytosol. CTP Synthase (NH3) (EC 6.3.4.2), encoded by SEEE5518_RS35965 or (WP_000207646.1 or SEEE5518_RS43360).
- CTP + Reduced thioredoxin → dCTP + Water + Oxidized thioredoxin in the cytosol. ribonucleoside-triphosphate reductase (CTP) (EC 1.17.4.2), encoded by SEEE5518_RS37995.
- AMP + dCTP ⇌ ADP + dCDP in the cytosol. adenylate kinase (dCTP), encoded by 984228.3.3726_17.peg.
- ATP + dCMP ⇌ ADP + dCDP in the cytosol. Cytidylate Kinase (dCMP) (EC 2.7.4.13, 2.7.4.14, 2.7.4.25), encoded by WP_000125007.1 or SEEE5518_RS29810.
- ATP + dCDP ⇌ ADP + dCTP in the cytosol. Nucleoside-Diphosphate Kinase (ATP:dCDP) (EC 2.7.4.6), encoded by SEEE5518_RS43020 or WP_000963846.1.
- dCTP + Water + proton → dUTP + Ammonium in the cytosol. dCTP deaminase (EC 3.5.4.13), encoded by WP_001234783.1 or SEEE5518_RS28455.
- AMP + dUTP ⇌ ADP + dUDP in the cytosol. adenylate kinase (dUTP), encoded by 984228.3.3726_17.peg.
- ATP + dUDP ⇌ ADP + dUTP in the cytosol. Nucleoside-Diphosphate Kinase (ATP:dUDP) (EC 2.7.4.6), encoded by SEEE5518_RS43020 or WP_000963846.1.
- ATP + dUMP ⇌ ADP + dUDP in the cytosol. ATP:dUMP Phosphotransferase (EC 3.2.1.18), encoded by SEEE5518_RS45545 or WP_000046966.1.
- Cytidine + UTP → CMP + proton + UDP in the cytosol. UTPcytidine 5-phosphotransferase (EC 2.7.1.48), encoded by SEEE5518_RS28450 or WP_000132082.1 or (WP_000806786.1 or SEEE5518_RS35825).
- ATP + UDP ⇌ ADP + UTP in the cytosol. Nucleoside-Diphosphate Kinase (ATP:UDP) (EC 2.7.4.6), encoded by 984228.3.4082_16.peg.
- Reduced thioredoxin + UTP → dUTP + Water + Oxidized thioredoxin in the cytosol. ribonucleoside-triphosphate reductase (UTP) (EC 1.17.4.2), encoded by SEEE5518_RS37995.
- AMP + UTP ⇌ ADP + UDP in the cytosol. Uridine triphosphate:AMP phosphotransferase (EC 2.7.4.10), encoded by 984228.3.3726_17.peg.
- CDP + Reduced thioredoxin → dCDP + Water + Oxidized thioredoxin in the cytosol. Ribonucleoside-Diphosphate Reductase (CDP) (EC 1.17.4.1), encoded by SEEE5518_RS27580 or (SEEE5518_RS36670 and SEEE5518_RS36680 and SEEE5518_RS36675) or SEEE5518_RS27575.
- ATP + dGMP ⇌ ADP + dGDP in the cytosol. Deoxyguanylate Kinase (dGMP:ATP) (EC 2.7.4.12, 2.7.4.13, 2.7.4.8), encoded by (WP_000046966.1 or SEEE5518_RS45545) or (SEEE5518_RS45545 or WP_000046966.1).
- AMP + dGTP ⇌ ADP + dGDP in the cytosol. adenylate kinase (dGTP), encoded by 984228.3.3726_17.peg.
- ATP + dGDP ⇌ ADP + dGTP in the cytosol. Nucleoside-Diphosphate Kinase (ATP:dGDP) (EC 2.7.4.6), encoded by SEEE5518_RS43020 or WP_000963846.1.
- dGTP + Water → Deoxyguanosine + triphosphate(5-) in the cytosol. Nucleoside triphosphate tripolyhydrolase (EC 3.1.5.1), encoded by WP_000146451.1.
- AMP + triphosphate(5-) ⇌ ADP + Diphosphate in the cytosol. adenylate kinase (Inorganic triphosphate) (EC 2.7.4.3), encoded by WP_001220237.1 or SEEE5518_RS41370.
- ATP + Deoxyuridine → ADP + dUMP + proton in the cytosol. Deoxyuridine Kinase (ATP:Deoxyuridine) (EC 2.7.1.145, 2.7.1.21), encoded by (SEEE5518_RS39565 or WP_000068095.1) or WP_001173663.1.
- dUMP + 5,10-Methylenetetrahydrofolate → 7,8-Dihydrofolate + dTMP in the cytosol. Thymidylate Synthase (EC 2.1.1.45), encoded by 984228.3.2498_20.peg.
- ATP + dTMP → ADP + dTDP in the cytosol. DTMP Kinase (EC 2.7.4.12, 2.7.4.13, 2.7.4.9), encoded by WP_000535396.1 or SEEE5518_RS32125.
- AMP + dTTP ⇌ ADP + dTDP in the cytosol. adenylate kinase (dTTP), encoded by 984228.3.3726_17.peg.
- ATP + dTDP ⇌ ADP + dTTP in the cytosol. Nucleoside-Diphosphate Kinase (ATP:dTDP) (EC 2.7.4.6), encoded by SEEE5518_RS43020 or WP_000963846.1.
- Deoxyuridine + hydrogenphosphate ⇌ 2-Deoxy-D-ribose 1-phosphate + uracil in the cytosol. Deoxyuridine Phosphorylase (EC 2.4.2.1, 2.4.2.2, 2.4.2.3, 2.4.2.4), encoded by SEEE5518_RS42310 or (WP_000224865.1 or WP_001119748.1).
- Guanosine 3-diphosphate 5-triphosphate + Water → proton + hydrogenphosphate + Guanosine 3,5-bis(diphosphate) in the cytosol. guanosine-5-triphosphate,3-diphosphate diphosphatase (EC 3.6.1.40), encoded by SEEE5518_RS37630 or WP_001089447.1.
- Water + Guanosine 3,5-bis(diphosphate) → GDP + Diphosphate in the cytosol. guanosine-3,5-bis(diphosphate) 3-diphosphatase (EC 3.1.7.2), encoded by SEEE5518_RS35920 or SEEE5518_RS45555.
- Water + Inosine → Hypoxanthine + D-ribose in the cytosol. Inosine hydrolase (EC 3.2.2.8), encoded by SEEE5518_RS42695 or WP_001114514.1.
- ATP + GDP ⇌ ADP + GTP in the cytosol. Nucleoside-Diphosphate Kinase (ATP:GDP) (EC 2.7.4.6), encoded by SEEE5518_RS43020 or WP_000963846.1.
- ATP + dIDP ⇌ ADP + dITP(4-) in the cytosol. Nucleoside-Diphosphate Kinase (ATP:DIDP) (EC 2.7.4.6), encoded by WP_000963846.1.
- ATP + Nucleoside phosphate ⇌ ADP + Nucleoside diphosphate in the cytosol. ATP:nucleoside-phosphate phosphotransferase, encoded by SEEE5518_RS45545 or WP_000046966.1.
- dAMP(2-) + Water → 2-deoxyadenosine + hydrogenphosphate in the cytosol. 5-Nucleotidase (dAMP) (EC 3.1.3.5, 3.1.3.89), encoded by SEEE5518_RS42600 or SEEE5518_RS47245 or SEEE5518_RS32605 or SEEE5518_RS41400.
- 2-deoxyadenosine + Water + proton → Deoxyinosine + Ammonium in the cytosol. Deoxyadenosine Deaminase (EC 3.5.4.4), encoded by SEEE5518_RS30830 or WP_000565571.1.
- AMP + Water → Adenosine + hydrogenphosphate in the cytosol. 5-Nucleotidase (AMP) (EC 3.1.3.5), encoded by SEEE5518_RS32605 or SEEE5518_RS41400 or SEEE5518_RS47245 or SEEE5518_RS42600.
- Adenosine + ATP → ADP + AMP + proton in the cytosol. Adenosine Kinase (EC 2.7.1.20, 2.7.1.74), encoded by SEEE5518_RS25840 or WP_001270913.1.
- dGMP + Water → Deoxyguanosine + hydrogenphosphate in the cytosol. 5-Nucleotidase (dGMP) (EC 3.1.3.5, 3.1.3.89), encoded by SEEE5518_RS47245 or SEEE5518_RS32605 or SEEE5518_RS41400 or SEEE5518_RS42600.
- 3,5-cyclic GMP(1-) + Water → GMP + proton in the cytosol. 3, 5-Cyclic-Nucleotide Phosphodiesterase (EC 3.1.4.17, 3.1.4.35), encoded by SEEE5518_RS34790.
- ATP + GMP ⇌ ADP + GDP in the cytosol. Guanylate Kinase (GMP:ATP) (EC 2.7.4.8), encoded by (WP_000046966.1 or SEEE5518_RS45545) or (WP_000046966.1 or SEEE5518_RS45545).
- dATP + GMP ⇌ dADP + GDP in the cytosol. guanylate kinase (GMPdATP) (EC 2.7.4.8), encoded by SEEE5518_RS45545 or WP_000046966.1.
- AMP + dATP ⇌ ADP + dADP in the cytosol. adenylate kinase (dATP), encoded by 984228.3.3726_17.peg.
- ATP + dADP ⇌ ADP + dATP in the cytosol. Nucleoside-Diphosphate Kinase (ATP:dADP) (EC 2.7.4.6), encoded by SEEE5518_RS43020 or WP_000963846.1.
- ATP + dAMP(2-) ⇌ ADP + dADP in the cytosol. ATP:AMP Phosphotransferase Ec:2.7.4.11, encoded by SEEE5518_RS41370 or WP_001220237.1.
- GMP + 2 proton + Nicotinamide adenine dinucleotide phosphate - reduced → IMP + Nicotinamide adenine dinucleotide phosphate + Ammonium in the cytosol. GMP Reductase (EC 1.7.1.7), encoded by 984228.3.389.peg.
- L-aspartate + GTP + IMP → N6-(1,2-Dicarboxyethyl)-AMP + GDP + 2 proton + hydrogenphosphate in the cytosol. Adenylosuccinate Synthase (EC 6.3.4.4), encoded by 984228.3.3054.peg.
- Water + IMP + Nicotinamide adenine dinucleotide → proton + Nicotinamide adenine dinucleotide - reduced + Xanthosine 5-phosphate in the cytosol. IMP Dehydrogenase (EC 1.1.1.205), encoded by 984228.3.545_19.peg.
- ATP + L-glutamine + Water + Xanthosine 5-phosphate → AMP + L-glutamate + GMP + 2 proton + Diphosphate in the cytosol. GMP Synthase (EC 6.3.5.2), encoded by 984228.3.544_17.peg.
- GMP + Water → Guanosine + hydrogenphosphate in the cytosol. 5-Nucleotidase (GMP) (EC 3.1.3.5), encoded by SEEE5518_RS42600 or SEEE5518_RS47245 or SEEE5518_RS41400 or SEEE5518_RS32605.
- Guanosine + Water → Guanine + D-ribose in the cytosol. Guanosine ribohydrolase (EC 3.2.2.1), encoded by SEEE5518_RS42695.
- ATP + Guanosine → ADP + GMP + proton in the cytosol. guanosine kinase (EC 2.7.1.73), encoded by SEEE5518_RS41385.
- Guanosine + Water + proton ⇌ Ammonium + xanthosine in the cytosol. Guanosine Aminohydrolase (EC 3.5.4.15), encoded by SEEE5518_RS28670.
- Water + xanthosine → D-ribose + Xanthine in the cytosol. Xanthosine hydrolase (EC 3.2.2.8), encoded by SEEE5518_RS42695.
- Water + Xanthosine 5-phosphate → hydrogenphosphate + xanthosine in the cytosol. 5-Nucleotidase (XMP) (EC 3.1.3.5), encoded by SEEE5518_RS42600 or SEEE5518_RS41400 or SEEE5518_RS32605 or SEEE5518_RS47245.
- ADP + Reduced thioredoxin → dADP + Water + Oxidized thioredoxin in the cytosol. Ribonucleoside-Diphosphate Reductase (ADP) (EC 1.17.4.1), encoded by SEEE5518_RS27580 or (SEEE5518_RS36680 and SEEE5518_RS36670 and SEEE5518_RS36675) or SEEE5518_RS27575.
- GDP + Reduced thioredoxin → dGDP + Water + Oxidized thioredoxin in the cytosol. Ribonucleoside-Diphosphate Reductase (GDP) (EC 1.17.4.1), encoded by SEEE5518_RS27580 or (SEEE5518_RS36675 and SEEE5518_RS36670 and SEEE5518_RS36680) or SEEE5518_RS27575.
- Reduced thioredoxin + UDP → dUDP + Water + Oxidized thioredoxin in the cytosol. Ribonucleoside-Diphosphate Reductase (UDP) (EC 1.17.4.1), encoded by SEEE5518_RS27580 or (SEEE5518_RS36675 and SEEE5518_RS36680 and SEEE5518_RS36670) or SEEE5518_RS27575.
- ATP + Reduced thioredoxin → dATP + Water + Oxidized thioredoxin in the cytosol. ribonucleoside-triphosphate reductase (ATP) (EC 1.17.4.2), encoded by SEEE5518_RS37995.
- GTP + Reduced thioredoxin → dGTP + Water + Oxidized thioredoxin in the cytosol. ribonucleoside-triphosphate reductase (GTP) (EC 1.17.4.2), encoded by SEEE5518_RS37995.
- ATP + proton + sulfate → 5-adenylyl sulfate(2-) + Diphosphate in the cytosol. Sulfate Adenylyltransferase (EC 2.7.7.4), encoded by 984228.3.2577_10.peg or 984228.3.2578_9.peg.
- 5-adenylyl sulfate(2-) + ATP → ADP + proton + Phosphoadenosine phosphosulfate in the cytosol. Adenylyl-Sulfate Kinase (EC 2.7.1.25), encoded by 984228.3.2579.peg.
- Water + Phosphoadenosine phosphosulfate → 5-adenylyl sulfate(2-) + hydrogenphosphate in the cytosol. 3, 5-Bisphosphate Nucleotidase (Paps) (EC 3.1.3.7), encoded by WP_001241922.1.
- ATP + Thymidine → ADP + dTMP + proton in the cytosol. Thymidine Kinase (ATP:Thymidine) (EC 2.7.1.145, 2.7.1.21), encoded by (WP_000068095.1 or SEEE5518_RS39565) or WP_001173663.1.
- ATP + UMP ⇌ ADP + UDP in the cytosol. UMP Kinase (EC 2.7.4.14, 2.7.4.22, 2.7.4.4), encoded by (SEEE5518_RS41370 or WP_001220237.1) or (SEEE5518_RS45545 or WP_000046966.1).
- Cytidine + ITP(3-) → CMP + proton + IDP(3-) in the cytosol. ITPcytidine 5-phosphotransferase (EC 2.7.4.14), encoded by (SEEE5518_RS29810 or WP_000125007.1) or (WP_000806786.1 or SEEE5518_RS35825).
- ATP + IDP(3-) ⇌ ADP + ITP(3-) in the cytosol. Nucleoside-Diphosphate Kinase (ATP:IDP) (EC 2.7.4.6), encoded by SEEE5518_RS43020 or WP_000963846.1.